Taurine and hypotaurine metabolism in Gardnerella sp. KA00735
Subsystem of 1973156.3 (emmamglass/bacterialvaginosis_interactions), a genome-scale metabolic model of Gardnerella sp. KA00735. It holds 3 reactions and 2 genes.
The model file names no subsystems; reactions are grouped by the subsystem or pathway that their identifiers have in BiGG, VMH, KEGG or MetaCyc, so a group may be only a fragment of its pathway.
Gene identifiers with a prefix, such as gva:HMPREF0424_0624, appear to be sequence matches in KEGG and can belong to other species.

reaction | equation | compartment | EC | gene rule | PMID
rxn34298_c: Acetyl-Coa:Phosphate Acetyltransferase | Phosphate + Acetyl-CoA <=> CoA + Acetylphosphate | cytosol | 2.3.1.8 | gva:HMPREF0424_0624 | -
rxn34299_c: Acetate Kinase (Ec:2.7.2.1) | ATP + Acetate <=> ADP + Acetylphosphate | cytosol | 2.7.2.1, 2.7.2.15 | gva:HMPREF0424_0623 | -
rxn01785_c: Cysteamine:oxygen oxidoreductase | Cysteamine + O2 <=> H+ + Hypotaurine | cytosol | 1.13.11.19 | - | -